One subsystem of AGORA 1.03 Streptococcus pneumoniae G54, a genome-scale metabolic model of Streptococcus pneumoniae G54: 160 reactions and 114 genes.

1. Demand for ATP, Cytosolic
   ATP + H2O => ADP + H+ + phosphate  (cytosol)
   Genes: g.1878.peg.91

2. DNA replication
   => DNA replication  (cytosol)
   Genes: g.1878.peg.340 and unknown gene and g.1878.peg.1156 and g.1878.peg.2062 and g.1878.peg.1522 and g.1878.peg.855 and g.1878.peg.472 and g.1878.peg.857 and g.1878.peg.193 and g.1878.peg.953 and g.1878.peg.808 and g.1878.peg.616 and g.1878.peg.106 and g.1878.peg.1144 and (g.1878.peg.2009 or g.1878.peg.2050) and unknown gene and g.1878.peg.947 and g.1878.peg.2065 and g.1878.peg.2205 and g.1878.peg.1031 and g.1878.peg.922 and g.1878.peg.841 and g.1878.peg.2139

3. Protein biosynthesis
   => Protein biosynthesis  (cytosol)
   Genes: g.1878.peg.1141 and g.1878.peg.919 and g.1878.peg.1902 and g.1878.peg.2122 and g.1878.peg.1560 and g.1878.peg.1635 and (g.1878.peg.1675 or g.1878.peg.1449 or g.1878.peg.2084) and g.1878.peg.1385 and g.1878.peg.582 and g.1878.peg.306 and g.1878.peg.1552 and unknown gene and g.1878.peg.1406 and g.1878.peg.375 and g.1878.peg.1971 and g.1878.peg.1856 and g.1878.peg.442 and g.1878.peg.1253 and g.1878.peg.1515 and g.1878.peg.1901 and g.1878.peg.1906 and g.1878.peg.1201 and g.1878.peg.1567 and g.1878.peg.60 and g.1878.peg.769 and g.1878.peg.1136 and g.1878.peg.1211 and g.1878.peg.752 and g.1878.peg.1504 and g.1878.peg.220 and g.1878.peg.1289 and g.1878.peg.1734 and g.1878.peg.1310 and g.1878.peg.504 and g.1878.peg.1872 and g.1878.peg.1682 and g.1878.peg.1608 and g.1878.peg.1236 and g.1878.peg.325 and g.1878.peg.1122 and g.1878.peg.1768 and g.1878.peg.1791 and g.1878.peg.1240 and g.1878.peg.1676 and g.1878.peg.1059 and g.1878.peg.1623 and g.1878.peg.1292 and g.1878.peg.1258 and g.1878.peg.348 and (g.1878.peg.1476 or g.1878.peg.1949) and g.1878.peg.915 and g.1878.peg.2079 and g.1878.peg.1439 and g.1878.peg.811 and g.1878.peg.1046 and g.1878.peg.1312 and g.1878.peg.1756 and g.1878.peg.2003 and g.1878.peg.1637 and g.1878.peg.1212 and g.1878.peg.1390 and g.1878.peg.1146 and g.1878.peg.1657 and g.1878.peg.1534 and g.1878.peg.1270 and g.1878.peg.1666 and g.1878.peg.1857 and g.1878.peg.2198 and g.1878.peg.638 and g.1878.peg.964 and g.1878.peg.371 and g.1878.peg.985 and g.1878.peg.1001 and g.1878.peg.1928 and g.1878.peg.1034 and g.1878.peg.1204 and g.1878.peg.1994

4. RNA transcription
   => RNA transcription  (cytosol)
   Genes: g.1878.peg.1120 and g.1878.peg.1589 and unknown genes and g.1878.peg.690 and g.1878.peg.695 and g.1878.peg.691 and g.1878.peg.1689 and g.1878.peg.1790 and g.1878.peg.1435 and (g.1878.peg.2179 or g.1878.peg.785) and g.1878.peg.1528 and g.1878.peg.278

Boundary reactions, cytosol, leaves the system: 5-Methylthio-D-ribose; L-homocysteine.

Boundary reactions, cytosol, both ways: 4,5-dihydroxy-2,3-pentanedione; Produced biomass; Peptidoglycan polymer (n-1 subunits).

Boundary reactions, extracellular space, both ways: meso-2,6-Diaminoheptanedioate; 2-Demethylmenaquinone 8; 2-Oxobutanoate; L-dopa; 4-hydroxybenzoate; 5-hydroxy-L-tryptophan; Tyr-194 of apo-glycogenin protein (primer for glycogen synthesis); acetate; acetaldehyde; N-acetyl-D-glucosamine; N-acetylneuraminate; Adenine; Adenosine; L-alanine; L-alanyl-L-aspartate; L-alanyl-L-glutamine; L-alanyl-L-glutamate; L-alanylglycine; L-alanyl-L-histidine; L-alanyl-L-leucine; L-alanyl-L-threonine; L-arabinose; Arbutin; L-argininium(1+); L-asparagine; L-aspartate(1-); Biotin; calcium(2+); Cadmium; cellobiose; L-cysteinylglycine; Chloride; carbon dioxide; Co2+; cytosine; Cu2+; L-cysteine; Cytidine; 2-deoxyadenosine; Deoxycytidine; Deoxyguanosine; dopaminium(1+); ethanol; Fe2+; Fe3+; Folate; Formate; D-Fructose; D-Galactose; galactitol; D-Glucosamine; glycolaldehyde; D-glucose; D-glucuronate; L-glutamine; L-glutamate(1-); Glycine; Glycyl-L-asparagine; Glycyl-L-aspartate; glycine betaine; Glycerol; Gly-Cys; Glycyl-L-glutamine; Glycyl-L-glutamate; glycogen, structure 2 (glycogenin-1,6-{7[1,4-Glc], 4[1,4-Glc]}); glycogen, structure 4 (glycogenin-1,6-{2[1,4-Glc], [1,4-Glc]}); glycogen, structure 5 (glycogenin-2[1,4-Glc]); Glycylleucine; Glycyl-L-methionine; Glycylphenylalanine; Glycylproline; Glycyl-L-tyrosine; Guanine; proton; Water; hyaluronan; hyaluronan degradation product 1; hyaluronan biosynthesis, precursor 1; Hg2+; L-histidine; histamium; L-isoleucine; Chicory inulin, 30 monosaccharide units (29 fru, 1 glc) on average; potassium; Kestose (2 fru, 1 glc inulin-type fructo-oligosaccharide); Kestopentaose (4 fru, 1 glc inulin-type fructo-oligosaccharide); Kestotetraose (3 fru, 1 glc inulin-type fructo-oligosaccharide); (S)-lactate; Lactose; L-leucine; L-lysinium(1+); Maltose; Maltohexaose; maltotriose; D-Mannose; mannotriose (beta-1,4); D-Methionine; L-methionine; L-methionyl-L-alanine; L-methionine-R-sulfoxide; L-Methionine Sulfoxide; magnesium; Mn2+; D-Mannitol; Menaquinone 7; Menaquinone 8; Sodium; Nicotinate; Ammonium; NMN; Nitrite; Nitrate; O2; Ornithine; Lead; L-phenylalanine; Protoheme; hydrogenphosphate; (R)-Pantothenate; propionate; L-proline; Putrescine; Pyridoxamine; Pyridoxal; Pyridoxine; Ubiquinone-8; Raffinose; Riboflavin; Salicin; D-glucitol; L-serine; Siroheme; sulfate; Spermidine; serotonin(1+); Stachyose; Succinate; Sucrose; Thiamin; L-threonine; Thymidine; Trehalose; tryptaminium; tyraminium; L-tyrosine; uracil; Uridine; L-valine; Xanthine; aldehydo-D-xylose.

Boundary reactions, extracellular space, both ways: Zinc.

Genes: g.1878.peg.91, g.1878.peg.340, g.1878.peg.1156, g.1878.peg.2062, g.1878.peg.1522, g.1878.peg.855, g.1878.peg.472, g.1878.peg.857, g.1878.peg.193, g.1878.peg.953, g.1878.peg.808, g.1878.peg.616, g.1878.peg.106, g.1878.peg.1144, g.1878.peg.2009, g.1878.peg.2050, g.1878.peg.947, g.1878.peg.2065, g.1878.peg.2205, g.1878.peg.1031, g.1878.peg.922, g.1878.peg.841, g.1878.peg.2139, g.1878.peg.1141, g.1878.peg.919, g.1878.peg.1902, g.1878.peg.2122, g.1878.peg.1560, g.1878.peg.1635, g.1878.peg.1675, g.1878.peg.1449, g.1878.peg.2084, g.1878.peg.1385, g.1878.peg.582, g.1878.peg.306, g.1878.peg.1552, g.1878.peg.1406, g.1878.peg.375, g.1878.peg.1971, g.1878.peg.1856, g.1878.peg.442, g.1878.peg.1253, g.1878.peg.1515, g.1878.peg.1901, g.1878.peg.1906, g.1878.peg.1201, g.1878.peg.1567, g.1878.peg.60, g.1878.peg.769, g.1878.peg.1136, g.1878.peg.1211, g.1878.peg.752, g.1878.peg.1504, g.1878.peg.220, g.1878.peg.1289, g.1878.peg.1734, g.1878.peg.1310, g.1878.peg.504, g.1878.peg.1872, g.1878.peg.1682, g.1878.peg.1608, g.1878.peg.1236, g.1878.peg.325, g.1878.peg.1122, g.1878.peg.1768, g.1878.peg.1791, g.1878.peg.1240, g.1878.peg.1676, g.1878.peg.1059, g.1878.peg.1623, g.1878.peg.1292, g.1878.peg.1258, g.1878.peg.348, g.1878.peg.1476, g.1878.peg.1949, g.1878.peg.915, g.1878.peg.2079, g.1878.peg.1439, g.1878.peg.811, g.1878.peg.1046, g.1878.peg.1312, g.1878.peg.1756, g.1878.peg.2003, g.1878.peg.1637, g.1878.peg.1212, g.1878.peg.1390, g.1878.peg.1146, g.1878.peg.1657, g.1878.peg.1534, g.1878.peg.1270, g.1878.peg.1666, g.1878.peg.1857, g.1878.peg.2198, g.1878.peg.638, g.1878.peg.964, g.1878.peg.371, g.1878.peg.985, g.1878.peg.1001, g.1878.peg.1928, g.1878.peg.1034, g.1878.peg.1204, g.1878.peg.1994, g.1878.peg.1120, g.1878.peg.1589, g.1878.peg.690, g.1878.peg.695, g.1878.peg.691, g.1878.peg.1689, g.1878.peg.1790, g.1878.peg.1435, g.1878.peg.2179, g.1878.peg.785, g.1878.peg.1528, g.1878.peg.278

Subsystem: Exchange/demand reaction